Porphyrin and chlorophyll metabolism in Francisella tularensis subsp. tularensis
Subsystem of 119856.8 (emmamglass/PATHGENN), a genome-scale metabolic model of Francisella tularensis subsp. tularensis. It holds 23 reactions and 23 genes.
The model file names no subsystems; reactions are grouped by the subsystem or pathway that their identifiers have in BiGG, VMH, KEGG or MetaCyc, so a group may be only a fragment of its pathway.
Identifiers like mbry:B1812_16085 are KEGG genes, often of other species, which seem to stand in for this genome's matching genes.

- S-Adenosyl-L-methionine + Precorrin 5 + H2O <=> S-Adenosyl-homocysteine + Acetate + Precorrin 6A + 2 H+ in the cytosol. Precorrin 5 <=> Precorrin 6X (EC 2.1.1.152), encoded by mbry:B1812_16085.
- Cobalt-precorrin 5B + S-Adenosyl-L-methionine <=> Cobalt-precorrin 6 + S-Adenosyl-homocysteine + H+ in the cytosol. S-Adenosyl-L-Methionine:Cobalt-Precorrin-5B (C1)-Methyltransferase (EC 2.1.1.195), encoded by fpr:FP2_02770 or pth:PTH_0951.
- Precorrin 3B + S-Adenosyl-L-methionine <=> Precorrin 4 + S-Adenosyl-homocysteine + 2 H+ in the cytosol. S-Adenosyl-L-methionine:precorrin-3B C17-methyltransferase (EC 2.1.1.131), encoded by fva:FV113G1_14560.
- Cobalt-precorrin 3 + S-Adenosyl-L-methionine <=> Cobalt-precorrin 4 + S-Adenosyl-homocysteine + H+ in the cytosol. precorrin-3B C17-methyltransferase (EC 2.1.1.131), encoded by fva:FV113G1_14560.
- Chlorophyllide + Reducedferredoxin + 2 H+ <=> 2-deacetyl-2-vinyl bacteriochlorophyllide a + Oxidizedferredoxin in the cytosol. 3-vinylbacteriochlorophyllide-a:ferredoxin oxidoreductase, encoded by rdp:RD2015_1037.
- 2-devinyl-2-hydroxyethylchlorophyllide a + 2 H+ + Reducedferredoxin <=> 3-Hydroxyethylbacteriochlorophyllide a + Oxidizedferredoxin in the cytosol. 3-hydroxyethylbacteriochlorophyllide-a:ferredoxin oxidoreductase, encoded by rdp:RD2015_1037.
- L-Glutamate1-semialdehyde <=> 5-Aminolevulinate in the cytosol. (S)-4-Amino-5-oxopentanoate 4,5-aminomutase (EC 5.4.3.8), encoded by nah:F5544_08375 or ftd:AS84_1735.
- 2 5-Aminolevulinate => Porphobilinogen + 2 H2O + H+ in the cytosol. 5-Aminolevulinate hydro-lyase(adding 5-aminolevulinate and (EC 4.2.1.24), encoded by ftd:AS84_125.
- H2O + 4 Porphobilinogen => Hydroxymethylbilane + 4 NH3 in the cytosol. (4-[2-carboxyethyl]-3-[carboxymethyl]pyrrol-2-yl)methyltransferase (hydrolysing) (EC 2.5.1.61, 4.3.1.8), encoded by ftd:AS84_579.
- Hydroxymethylbilane <=> H2O + UroporphyrinogenIII in the cytosol. Hydroxymethylbilane hydro-lyase(cyclizing) (EC 4.2.1.75), encoded by ftd:AS84_1137.
- UroporphyrinogenIII + 4 H+ => 4 CO2 + CoproporphyrinogenIII in the cytosol. Uroporphyrinogen Iii Decarboxylase (EC 4.1.1.37), encoded by ftu:FTT_0047.
- CoproporphyrinogenIII + O2 + 2 H+ => ProtoporphyrinogenIX + 2 H2O + 2 CO2 in the cytosol. Coproporphyrinogen Iii Oxidase (EC 1.3.3.3), encoded by ftd:AS84_1576.
- 3 O2 + 2 ProtoporphyrinogenIX <=> 6 H2O + 2 Protoporphyrin in the cytosol. Protoporphyrinogen Oxidase (Ppox) (EC 1.3.3.4), encoded by dwd:DSCW_26300 or paa:Paes_1934.
- Mg + Protoporphyrin + H2O + ATP <=> Mg-protoporphyrin IX + ADP + Phosphate + 3 H+ in the cytosol. Magnesium-protoporphyrin IX chelatase (EC 6.6.1.1), encoded by sta:STHERM_c13550 or mka:MK0192.
- Protoporphyrin + Fe2+ <=> Heme + 2 H+ in the cytosol. FCLT (EC 4.99.1.1), encoded by ftd:AS84_1399.
- H2O + Heme + Farnesyldiphosphate <=> hemeO + PPi + H+ in the cytosol. Heme O Biosynthesis (EC 2.5.1.-), encoded by ftd:AS84_511.
- 2 S-Adenosyl-L-methionine + CoproporphyrinogenIII <=> 2 L-Methionine + 2 5'-Deoxyadenosine + 2 CO2 + ProtoporphyrinogenIX in the cytosol. Coproporphyrinogen-Iii:S-Adenosyl-L-Methionine Oxidoreductase(Decarboxylating) (EC 1.3.98.3, 1.3.99.22), encoded by cazo:G3A45_02800.
- 4 Fe2+ + O2 + 4 H+ <=> 4 fe3 + 2 H2O in the cytosol. Ferroxidase, Iron Ii:Oxygen Oxidoreductase (EC 1.16.3.1), encoded by ftq:RO31_1691 or opr:Ocepr_1968.
- UroporphyrinogenI + 4 H+ => CoproporphyrinogenI + 4 CO2 in the cytosol. RXN-10642 (EC 4.1.1.37), encoded by ftu:FTT_0047.
- Co2+ + Sirohydrochlorin <=> Cobalt-precorrin 2 + 2 H+ in the cytosol. Anaerobic Cobalt Chelatase (EC 4.99.1.3), encoded by kal:KALB_1452.
- Cobinamide + ATP <=> Adenosyl cobinamide + Triphosphate in the cytosol. ATP:cobinamide Cobeta-adenosyltransferase (EC 2.5.1.17), encoded by hau:Haur_1060.
- Cob(I)yrinate diamide + ATP <=> Adenosyl cobyrinate diamide + Triphosphate in the cytosol. ATP:cob(I)yrinic acid-a,c-diamide Cobeta-adenosyltransferase (EC 2.5.1.17), encoded by hau:Haur_1060.
- Cbl + ATP <=> Calomide + Triphosphate in the cytosol. Atp:Cob(I)Alamin Co-Beta-Adenosyltransferase (EC 2.5.1.17), encoded by hau:Haur_1060.

Genes: mbry:B1812_16085, rdp:RD2015_1037, nah:F5544_08375, ftd:AS84_1735, ftq:RO31_1691, opr:Ocepr_1968, ftd:AS84_1576, ftd:AS84_125, sta:STHERM_c13550, mka:MK0192, dwd:DSCW_26300, paa:Paes_1934, ftd:AS84_579, fpr:FP2_02770, pth:PTH_0951, ftu:FTT_0047, cazo:G3A45_02800, ftd:AS84_1399, kal:KALB_1452, ftd:AS84_511, hau:Haur_1060, ftd:AS84_1137, fva:FV113G1_14560